Citrate cycle (TCA cycle) in Legionella longbeachae
Subsystem of 450.90 (emmamglass/PATHGENN), a genome-scale metabolic model of Legionella longbeachae. It holds 12 reactions and 20 genes.
The model file names no subsystems; reactions are grouped by the subsystem or pathway that their identifiers have in BiGG, VMH, KEGG or MetaCyc, so a group may be only a fragment of its pathway.
Gene identifiers with a prefix, such as llo:LLO_0399, appear to be sequence matches in KEGG and can belong to other species.

- ATP + CoA + Succinate <-> Succinyl-CoA + ADP + Phosphate in the cytosol. Succinate Thiokinase (EC 6.2.1.5), encoded by llo:LLO_0399 or llo:LLO_0400.
- Dihydrolipoamide-E + Succinyl-CoA <-> S-Succinyldihydrolipoamide-E + CoA in the cytosol. 2-oxoacid dehydrogenase family protein (EC 2.3.1.61), encoded by llo:LLO_0398.
- Enzyme N6-(lipoyl)lysine + 3-Carboxy-1-hydroxypropyl-ThPP <-> S-Succinyldihydrolipoamide-E + TPP in the cytosol. 2-oxoglutarate dehydrogenase E1 component, putative / oxoglutarate decarboxylase, putative / alpha-ketoglutaric dehydrogenase, putative (EC 1.2.4.2), encoded by llo:LLO_0397.
- 2-Oxoglutarate + TPP + H+ -> 3-Carboxy-1-hydroxypropyl-ThPP + CO2 in the cytosol. 2-Oxoglutarate Dehydrogenase E1 Component, Putative / Oxoglutarate Decarboxylase, Putative / Alpha-Ketoglutaric Dehydrogenase, Putative (EC 1.2.4.2), encoded by llo:LLO_0397.
- Succinate + Q <-> Fumarate + QH2 in the cytosol. Complex_II (EC 1.3.5.1), encoded by llo:LLO_0663 or llo:LLO_0662 or llo:LLO_0396 or llo:LLO_0394 or llo:LLO_0661 or lhk:LHK_02418 or llo:LLO_0395 or llo:LLO_0664 or llo:LLO_0393.
- L-Malate <-> H2O + Fumarate in the cytosol. Fumarate Hydratase (EC 4.2.1.2), encoded by llo:LLO_0080.
- NAD + L-Malate <-> NADH + Oxaloacetate + H+ in the cytosol. Malate Dehydrogenase (Nad) (EC 1.1.1.299, 1.1.1.37), encoded by llo:LLO_2851.
- Oxaloacetate + H2O + Acetyl-CoA -> Citrate + CoA + H+ in the cytosol. Citrate Synthase (EC 2.3.3.1, 2.3.3.16, 2.3.3.3), encoded by llo:LLO_1803.
- Citrate <-> H2O + cis-Aconitate in the cytosol. Aconitate Hydratase (EC 4.2.1.3, 4.2.1.4), encoded by llo:LLO_0452 or llo:LLO_0667 or llo:LLO_1698.
- cis-Aconitate + H2O <-> Isocitrate in the cytosol. Aconitate Hydratase, Cytoplasmic, Putative / Citrate Hydro-Lyase/Aconitase, Putative (EC 4.2.1.3), encoded by llo:LLO_0452 or llo:LLO_0667 or llo:LLO_1698.
- Isocitrate + NADP <-> NADPH + H+ + Oxalosuccinate in the cytosol. Isocitrate:Nadp+ Oxidoreductase (EC 1.1.1.42), encoded by llo:LLO_2043.
- Oxalosuccinate + H+ -> 2-Oxoglutarate + CO2 in the cytosol. IDH (ambiguous) (EC 1.1.1.42, 4.1.1.-), encoded by llo:LLO_2043.